BPE_RA3 (Devlin-Moyer/macaw): Streptomycin biosynthesis
Organism: an organism or community that the file does not name
4 reactions and 5 genes.

1. 1D-myo-inositol 3-phosphate phosphohydrolase (R01187), EC 3.1.3.25
   H2O + 1D-myo-Inositol 3-phosphate <=> Orthophosphate + myo-Inositol  (system)
   Genes: BP1902 or BP2813

2. dTDP-beta-L-rhamnose:NADP+ 4-oxidoreductase; (R02777), EC 1.1.1.133
   NADP+ + dTDP-L-rhamnose <=> NADPH + H+ + dTDP-4-dehydro-beta-L-rhamnose  (system)
   Genes: BP0108

3. dTDP-4-dehydro-6-deoxy-alpha-D-glucose 3,5-epimerase; (R06514), EC 5.1.3.13
   dTDP-4-oxo-6-deoxy-D-glucose <=> dTDP-4-dehydro-beta-L-rhamnose  (system)
   Genes: BP0107

4. dTDPglucose 4,6-hydro-lyase (R06513), EC 4.2.1.46
   dTDP-glucose <=> H2O + dTDP-4-oxo-6-deoxy-D-glucose  (system)
   Genes: BP0109

Genes: BP1902, BP2813, BP0108, BP0109, BP0107